fatty acid beta-oxidation II (peroxisome) in Francisella tularensis subsp. novicida PA10-7858
Subsystem of 1386968.3 (emmamglass/PATHGENN), a genome-scale metabolic model of Francisella tularensis subsp. novicida PA10-7858. It holds 3 reactions and 1 gene.
The model file names no subsystems; reactions are grouped by the subsystem or pathway that their identifiers have in BiGG, VMH, KEGG or MetaCyc, so a group may be only a fragment of its pathway.
Gene identifiers with a prefix, such as ftn:FTN_1437, appear to be sequence matches in KEGG and can belong to other species.

reaction | equation | compartment | EC | gene rule | PMID
Acyl-Coa Oxidase | O2 + Myristoyl-CoA -> H2O2 + (2E)-Tetradecenoyl-CoA | cytosol | 1.3.3.6 | ftn:FTN_1437 | -
Acyl-Coa Oxidase | O2 + Palmitoyl-CoA -> H2O2 + (2E)-Hexadecenoyl-CoA | cytosol | 1.3.3.6 | ftn:FTN_1437 | -
Acyl-Coa Oxidase | O2 + Hexanoyl-CoA -> H2O2 + (2E)-Hexenoyl-CoA | cytosol | 1.3.3.6 | ftn:FTN_1437 | -